Cardiolipin Biosynthesis CL(10:0/15:0/i-16:0/19:0) (SMP0178035)

Organism: Homo sapiens
Category: Metabolite Pathway / Metabolic

Description:
Cardiolipin (CL) is an important component of the inner mitochondrial membrane where it constitutes about 20% of the total lipid composition. It is essential for the optimal function of numerous enzymes that are involved in mitochondrial energy metabolism (Wikipedia). Cardiolipin biosynthesis occurs mainly in the mitochondria, but there also exists an alternative synthesis route for CDP-diacylglycerol that takes place in the endoplasmic reticulum. This second route may supplement this pathway. All membrane-localized enzymes are coloured dark green in the image. First, dihydroxyacetone phosphate (or glycerone phosphate) from glycolysis is used by the cytosolic enzyme glycerol-3-phosphate dehydrogenase [NAD(+)] to synthesize sn-glycerol 3-phosphate. Second, the mitochondrial outer membrane enzyme glycerol-3-phosphate acyltransferase esterifies an acyl-group to the sn-1 position of sn-glycerol 3-phosphate to form 1-acyl-sn-glycerol 3-phosphate (lysophosphatidic acid or LPA). Third, the enzyme 1-acyl-sn-glycerol-3-phosphate acyltransferase converts LPA into phosphatidic acid (PA or 1,2-diacyl-sn-glycerol 3-phosphate) by esterifying an acyl-group to the sn-2 position of the glycerol backbone. PA is then transferred to the inner mitochondrial membrane to continue cardiolipin synthesis. Fourth, magnesium-dependent phosphatidate cytidylyltransferase catalyzes the conversion of PA into CDP-diacylglycerol. Fifth, CDP-diacylglycerol--glycerol-3-phosphate 3-phosphatidyltransferase synthesizes phosphatidylglycerophosphate (PGP). Sixth, phosphatidylglycerophosphatase and protein-tyrosine phosphatase dephosphorylates PGP to form phosphatidylglycerol (PG). Last, cardiolipin synthase catalyzes the synthesis of cardiolipin by transferring a phosphatidyl group from a second CDP-diacylglycerol to PG. It requires a divalent metal cation cofactor.

References:
PMID 16678169, PMID 21173190, PMID 22409430, PMID 16460752, PMID 24549054, PMID 7772607, PMID 14702039, PMID 17974005